# Biosynthesis of secondary metabolites - Mycolicibacterium chubuense (part 2 of 3)
KEGG pathway mcb01110
Organism: Mycolicibacterium chubuense (Prokaryotes > Bacteria > Actinomycetota > Mycolicibacterium)
Derived from the reference map by orthology, which does not show that the pathway is active here.

[Glyoxylate cycle (module M00012, partly present)]
6) (S)-Malate <=> Oxaloacetate. Reaction R00342. No gene is listed for this step.

[Trehalose biosynthesis, D-glucose-1P => trehalose (module M00565, partly present)]
1) D-Glucose 1-phosphate <=> ADP-glucose. ATP + D-Glucose 1-phosphate <=> Diphosphate + ADP-glucose (R00948, EC 2.7.7.27). Catalysed by glucose-1-phosphate adenylyltransferase: Mycch_3906.
2) ADP-glucose <=> Amylose. Reaction R02421. No gene is listed for this step.
3) Amylose <=> Starch (R02110, EC 2.4.1.18). Catalysed by 1,4-alpha-glucan branching enzyme: Mycch_3747; 1,4-alpha-glucan branching enzyme: Mycch_1817.
4) Starch <=> Maltodextrin. Starch + n H2O <=> (n+1) Maltodextrin (R11261, EC 3.2.1.68). Catalysed by isoamylase: Mycch_1188, Mycch_2508, Mycch_5075.
5) Maltodextrin <=> 1-alpha-D-[(1->4)-alpha-D-Glucosyl](n-1)-alpha-D-glucopyranoside (R01824, EC 5.4.99.15). Catalysed by (1->4)-alpha-D-glucan 1-alpha-D-glucosylmutase: Mycch_2507.
6) 1-alpha-D-[(1->4)-alpha-D-Glucosyl](n-1)-alpha-D-glucopyranoside <=> alpha,alpha-Trehalose. 1-alpha-D-[(1->4)-alpha-D-Glucosyl](n-1)-alpha-D-glucopyranoside + H2O <=> alpha,alpha-Trehalose + Maltodextrin (R11256, EC 3.2.1.141). Catalysed by maltooligosyltrehalose trehalohydrolase: Mycch_2506.

[Phenylalanine biosynthesis, chorismate => phenylpyruvate => phenylalanine (module M00024, partly present)]
1) Chorismate <=> Prephenate (R01715, EC 5.4.99.5). Catalysed by chorismate mutase: Mycch_4270, Mycch_4448.
2) Prephenate <=> Phenylpyruvate. Prephenate <=> Phenylpyruvate + H2O + CO2 (R01373, EC 4.2.1.51). Catalysed by prephenate dehydratase: Mycch_5012.
3) Phenylpyruvate <=> L-Phenylalanine. L-Phenylalanine + 2-Oxoglutarate <=> Phenylpyruvate + L-Glutamate (R00694, EC 2.6.1.9). Catalysed by histidinol-phosphate aminotransferase: Mycch_0981, Mycch_2527, Mycch_4959.

[Further reactions]
* Obtusifoliol <=> 4alpha-Methyl-5alpha-ergosta-8,14,24(28)-trien-3beta-ol. Obtusifoliol + 3 [Reduced NADPH---hemoprotein reductase] + 3 Oxygen <=> 4alpha-Methyl-5alpha-ergosta-8,14,24(28)-trien-3beta-ol + Formate + 3 [Oxidized NADPH---hemoprotein reductase] + 4 H2O (R05731, EC 1.14.14.154). Catalysed by sterol 14alpha-demethylase: Mycch_4522.
* Lanosterol <=> 4,4-Dimethyl-5alpha-cholesta-8,14,24-trien-3beta-ol. Lanosterol + 3 [Reduced NADPH---hemoprotein reductase] + 3 Oxygen <=> 4,4-Dimethyl-5alpha-cholesta-8,14,24-trien-3beta-ol + Formate + 3 [Oxidized NADPH---hemoprotein reductase] + 4 H2O (R05640, EC 1.14.14.154). Catalysed by sterol 14alpha-demethylase: Mycch_4522.
* OPC8-CoA <=> trans-2-Enoyl-OPC8-CoA. OPC8-CoA + FAD <=> trans-2-Enoyl-OPC8-CoA + FADH2 (R07888, EC 1.3.3.6). Catalysed by acyl-CoA oxidase: Mycch_3333.
* 3-Oxo-OPC8-CoA <=> OPC6-CoA. OPC6-CoA + Acetyl-CoA <=> CoA + 3-Oxo-OPC8-CoA (R07891, EC 2.3.1.16). Catalysed by acetyl-CoA acyltransferase: Mycch_4639, Mycch_4652, Mycch_2351, Mycch_3645, Mycch_4001, Mycch_4103, Mycch_5590.
* OPC6-CoA <=> trans-2-Enoyl-OPC6-CoA. OPC6-CoA + FAD <=> trans-2-Enoyl-OPC6-CoA + FADH2 (R07892, EC 1.3.3.6). Catalysed by acyl-CoA oxidase: Mycch_3333.
* 3-Oxo-OPC6-CoA <=> OPC4-CoA. OPC4-CoA + Acetyl-CoA <=> CoA + 3-Oxo-OPC6-CoA (R07895, EC 2.3.1.16). Catalysed by acetyl-CoA acyltransferase: Mycch_4639, Mycch_4652, Mycch_2351, Mycch_3645, Mycch_4001, Mycch_4103, Mycch_5590.
* OPC4-CoA <=> trans-2-Enoyl-OPC4-CoA. OPC4-CoA + FAD <=> trans-2-Enoyl-OPC4-CoA + FADH2 (R07896, EC 1.3.3.6). Catalysed by acyl-CoA oxidase: Mycch_3333.
* 3-Oxo-OPC4-CoA <=> (+)-7-Isojasmonic acid CoA. (+)-7-Isojasmonic acid CoA + Acetyl-CoA <=> CoA + 3-Oxo-OPC4-CoA (R07899, EC 2.3.1.16). Catalysed by acetyl-CoA acyltransferase: Mycch_4639, Mycch_4652, Mycch_2351, Mycch_3645, Mycch_4001, Mycch_4103, Mycch_5590.
* Acetyl-CoA <=> Acetoacetyl-CoA. 2 Acetyl-CoA <=> CoA + Acetoacetyl-CoA (R00238, EC 2.3.1.16, 2.3.1.9). Catalysed by acetyl-CoA C-acetyltransferase: Mycch_0230, Mycch_0288, Mycch_1720, Mycch_1732, Mycch_2813, Mycch_3585, Mycch_3750, Mycch_4090, Mycch_4261, Mycch_4324, Mycch_4433, Mycch_4583, Mycch_4639, Mycch_4652, Mycch_5171, Mycch_5919; acetyl-CoA acyltransferase: Mycch_4639, Mycch_4652, Mycch_2351, Mycch_3645, Mycch_4001, Mycch_4103, Mycch_5590.
* 2-Phosphoglycolate <=> Glycolate. 2-Phosphoglycolate + H2O <=> Glycolate + Orthophosphate (R01334, EC 3.1.3.18). Catalysed by phosphoglycolate phosphatase: Mycch_0048, Mycch_3254.
* Glycolate + Oxygen <=> Glyoxylate + Hydrogen peroxide (R00475, EC 1.1.3.15). Catalysed by glycolate dehydrogenase FAD-linked subunit: Mycch_3859.
* Hydrogen peroxide <=> Oxygen. 2 Hydrogen peroxide <=> Oxygen + 2 H2O (R00009, EC 1.11.1.6). Catalysed by catalase: Mycch_0031, Mycch_4834.
* Glycine <=> L-Serine. 5,10-Methylenetetrahydrofolate + Glycine + H2O <=> Tetrahydrofolate + L-Serine (R00945, EC 2.1.2.1). Catalysed by glycine hydroxymethyltransferase: Mycch_4068.
* Glycine <=> Ammonia. Glycine + Tetrahydrofolate + NAD+ <=> 5,10-Methylenetetrahydrofolate + Ammonia + CO2 + NADH + H+ (R01221, EC 1.4.1.27). Catalysed by glycine cleavage system P protein (glycine dehydrogenase): Mycch_2757; dihydrolipoyl dehydrogenase: Mycch_0573; glycine cleavage system T protein (aminomethyltransferase): Mycch_3214; glycine cleavage system H protein: Mycch_2752.
* 2-Methoxy-6-all-trans-polyprenyl-1,4-benzoquinol <=> 5-Methoxy-2-methyl-3-(all-trans-polyprenyl)benzene-1,4-diol. S-Adenosyl-L-methionine + 2-Methoxy-6-all-trans-polyprenyl-1,4-benzoquinol <=> S-Adenosyl-L-homocysteine + 5-Methoxy-2-methyl-3-(all-trans-polyprenyl)benzene-1,4-diol (R09737, EC 2.1.1.201). Catalysed by demethylmenaquinone methyltransferase / 2-methoxy-6-polyprenyl-1,4-benzoquinol methylase: Mycch_0704.
* D-Fructose 6-phosphate <=> D-Mannose 6-phosphate. D-Mannose 6-phosphate <=> D-Fructose 6-phosphate (R00772, EC 5.3.1.8). Catalysed by mannose-6-phosphate isomerase: Mycch_1348.
* D-Mannose 6-phosphate <=> D-Mannose 1-phosphate (R01818, EC 5.4.2.8). Catalysed by phosphomannomutase: Mycch_1214, Mycch_1346.
* D-Mannose 1-phosphate <=> GDP-mannose. GTP + D-Mannose 1-phosphate <=> Diphosphate + GDP-mannose (R00885, EC 2.7.7.13). Catalysed by mannose-1-phosphate guanylyltransferase: Mycch_1336.
* Anthraniloyl-CoA <=> 2-Methylquinolin-4-ol. Anthraniloyl-CoA + 2 Malonyl-CoA <=> 2-Methylquinolin-4-ol + 3 CO2 + 3 CoA (R12049, EC 2.3.1.-). Catalysed by acyl carrier protein: Mycch_1016, Mycch_3277.
* Indoleglycerol phosphate <=> Indole. Indoleglycerol phosphate <=> Indole + D-Glyceraldehyde 3-phosphate (R02340, EC 4.2.1.20). Catalysed by tryptophan synthase alpha chain: Mycch_2540; tryptophan synthase beta chain: Mycch_2539.
* L-Methionine <=> S-Adenosyl-L-methionine. Orthophosphate + Diphosphate + S-Adenosyl-L-methionine <=> ATP + L-Methionine + H2O (R00177, EC 2.5.1.6). Catalysed by S-adenosylmethionine synthetase: Mycch_2405.
* Fe-coproporphyrin III <=> Heme. Fe-coproporphyrin III + 2 Hydrogen peroxide <=> Heme + 2 CO2 + 4 H2O (R11522, EC 1.3.98.5). Catalysed by hydrogen peroxide-dependent heme synthase: Mycch_2182.
* L-Arogenate <=> L-Phenylalanine. L-Arogenate <=> L-Phenylalanine + H2O + CO2 (R00691, EC 4.2.1.51). Catalysed by prephenate dehydratase: Mycch_5012.
* Lanosterol <=> 4,4-Dimethyl-5alpha-cholesta-8,14,24-trien-3beta-ol. Lanosterol + 6 Reduced ferredoxin + 6 H+ + 3 Oxygen <=> 4,4-Dimethyl-5alpha-cholesta-8,14,24-trien-3beta-ol + Formate + 6 Oxidized ferredoxin + 4 H2O (R12323, EC 1.14.15.36). Catalysed by sterol 14alpha-demethylase: Mycch_4522.
* Acyl-carrier protein + Malonyl-CoA <=> Malonyl-[acyl-carrier protein]. Malonyl-CoA + Acyl-carrier protein <=> CoA + Malonyl-[acyl-carrier protein] (R01626, EC 2.3.1.39). Catalysed by [acyl-carrier-protein] S-malonyltransferase: Mycch_0895, Mycch_3276.
* Links Long-chain acyl-[acyl-carrier protein] + Malonyl-[acyl-carrier protein] and Acyl-carrier protein + Long-chain 3-oxoacyl-[acyl-carrier protein]. Long-chain acyl-[acyl-carrier protein] + Malonyl-[acyl-carrier protein] <=> Long-chain 3-oxoacyl-[acyl-carrier protein] + CO2 + Acyl-carrier protein (R13258, EC 2.3.1.293). Catalysed by meromycolic acid 3-oxoacyl-[acyl-carrier protein] synthase I: Mycch_3278, Mycch_5138.
* Links Very-long-chain acyl-[acyl-carrier protein] + Malonyl-[acyl-carrier protein] and Acyl-carrier protein + Very-long-chain 3-oxoacyl-[acyl-carrier protein]. Very-long-chain acyl-[acyl-carrier protein] + Malonyl-[acyl-carrier protein] <=> Very-long-chain 3-oxoacyl-[acyl-carrier protein] + CO2 + Acyl-carrier protein (R13262, EC 2.3.1.293). Catalysed by meromycolic acid 3-oxoacyl-[acyl-carrier protein] synthase I: Mycch_3278, Mycch_5138.
* Ultra-long-chain mono-unsaturated acyl-[acyl-carrier protein] + Malonyl-[acyl-carrier protein] <=> Ultra-long-chain mono-unsaturated 3-oxo-fatty acyl-[acyl-carrier protein]. Ultra-long-chain mono-unsaturated acyl-[acyl-carrier protein] + Malonyl-[acyl-carrier protein] <=> Ultra-long-chain mono-unsaturated 3-oxo-fatty acyl-[acyl-carrier protein] + CO2 + Acyl-carrier protein (R13266, EC 2.3.1.293). Catalysed by meromycolic acid 3-oxoacyl-[acyl-carrier protein] synthase I: Mycch_3278, Mycch_5138.
* Ultra-long-chain mono-unsaturated 3-oxo-fatty acyl-[acyl-carrier protein] <=> Ultra-long-chain mono-unsaturated (3R)-3-hydroxyacyl-[acyl-carrier protein]. Ultra-long-chain mono-unsaturated (3R)-3-hydroxyacyl-[acyl-carrier protein] + NADP+ <=> Ultra-long-chain mono-unsaturated 3-oxo-fatty acyl-[acyl-carrier protein] + NADPH + H+ (R13267, EC 1.1.1.-). Catalysed by meromycolic acid 3-oxoacyl-[acyl-carrier protein] reductase: Mycch_2471.
* Ultra-long-chain mono-unsaturated (3R)-3-hydroxyacyl-[acyl-carrier protein] <=> Ultra-long-chain mono-unsaturated trans-2-enoyl-[acyl-carrier protein]. Ultra-long-chain mono-unsaturated (3R)-3-hydroxyacyl-[acyl-carrier protein] <=> Ultra-long-chain mono-unsaturated trans-2-enoyl-[acyl-carrier protein] + H2O (R13268, EC 4.2.1.-). Catalysed by meromycolic acid (3R)-3-hydroxyacyl-[acyl-carrier protein] dehydratase HadA: Mycch_0876; meromycolic acid (3R)-3-hydroxyacyl-[acyl-carrier protein] dehydratase HadB: Mycch_0877; meromycolic acid (3R)-3-hydroxyacyl-[acyl-carrier protein] dehydratase HadAB: Mycch_5231.
* Ultra-long-chain mono-unsaturated trans-2-enoyl-[acyl-carrier protein] <=> Ultra-long-chain mono-unsaturated acyl-[acyl-carrier protein]. Ultra-long-chain mono-unsaturated acyl-[acyl-carrier protein] + NAD+ <=> Ultra-long-chain mono-unsaturated trans-2-enoyl-[acyl-carrier protein] + NADH + H+ (R13269, EC 1.3.1.118). Catalysed by meromycolic acid enoyl-[acyl-carrier protein] reductase: Mycch_2472.
* Ultra-long-chain di-unsaturated acyl-[acyl-carrier protein] + Malonyl-[acyl-carrier protein] <=> Ultra-long-chain di-unsaturated 3-oxo-fatty acyl-[acyl-carrier protein]. Ultra-long-chain di-unsaturated acyl-[acyl-carrier protein] + Malonyl-[acyl-carrier protein] <=> Ultra-long-chain di-unsaturated 3-oxo-fatty acyl-[acyl-carrier protein] + CO2 + Acyl-carrier protein (R13270, EC 2.3.1.294). Catalysed by meromycolic acid 3-oxoacyl-[acyl-carrier protein] synthase II: Mycch_3279.
* Ultra-long-chain di-unsaturated 3-oxo-fatty acyl-[acyl-carrier protein] <=> Ultra-long-chain di-unsaturated (3R)-3-hydroxyacyl-[acyl-carrier protein]. Ultra-long-chain di-unsaturated (3R)-3-hydroxyacyl-[acyl-carrier protein] + NADP+ <=> Ultra-long-chain di-unsaturated 3-oxo-fatty acyl-[acyl-carrier protein] + NADPH + H+ (R13271, EC 1.1.1.-). Catalysed by meromycolic acid 3-oxoacyl-[acyl-carrier protein] reductase: Mycch_2471.
* Ultra-long-chain di-unsaturated (3R)-3-hydroxyacyl-[acyl-carrier protein] <=> Ultra-long-chain di-unsaturated trans-2-enoyl-[acyl-carrier protein]. Ultra-long-chain di-unsaturated (3R)-3-hydroxyacyl-[acyl-carrier protein] <=> Ultra-long-chain di-unsaturated trans-2-enoyl-[acyl-carrier protein] + H2O (R13272, EC 4.2.1.-). Catalysed by meromycolic acid (3R)-3-hydroxyacyl-[acyl-carrier protein] dehydratase HadB: Mycch_0877; meromycolic acid (3R)-3-hydroxyacyl-[acyl-carrier protein] dehydratase HadC: Mycch_0878; meromycolic acid (3R)-3-hydroxyacyl-[acyl-carrier protein] dehydratase HadD: Mycch_0616.
* Ultra-long-chain di-unsaturated trans-2-enoyl-[acyl-carrier protein] <=> Ultra-long-chain di-unsaturated acyl-[acyl-carrier protein]. Ultra-long-chain di-unsaturated acyl-[acyl-carrier protein] + NAD+ <=> Ultra-long-chain di-unsaturated trans-2-enoyl-[acyl-carrier protein] + NADH + H+ (R13273, EC 1.3.1.118). Catalysed by meromycolic acid enoyl-[acyl-carrier protein] reductase: Mycch_2472.
* Acetyl-CoA <=> Malonyl-CoA. ATP + Acetyl-CoA + HCO3- <=> ADP + Orthophosphate + Malonyl-CoA (R00742, EC 6.4.1.2). Catalysed by acetyl-CoA carboxylase biotin carboxyl carrier protein: Mycch_1394; acetyl-CoA/propionyl-CoA/long-chain acyl-CoA carboxylase, biotin carboxylase, biotin carboxyl carrier protein: Mycch_1265; acetyl-CoA/propionyl-CoA carboxylase carboxyl transferase subunit: Mycch_3280.
* Acetaldehyde <=> Acetate. Acetaldehyde + NAD+ + H2O <=> Acetate + NADH + H+ (R00710, EC 1.2.1.3). Catalysed by aldehyde dehydrogenase (NAD+): Mycch_0094, Mycch_0213, Mycch_1580, Mycch_1750, Mycch_1942, Mycch_1976, Mycch_2488, Mycch_3588, Mycch_4334, Mycch_4518.
* Acetate <=> Acetyl-CoA. ATP + Acetate + CoA <=> AMP + Diphosphate + Acetyl-CoA (R00235, EC 6.2.1.1). Catalysed by acetyl-CoA synthetase: Mycch_1012, Mycch_4782.
* Propanoyl-CoA + Acetyl-CoA <=> 2-Methylacetoacetyl-CoA. Propanoyl-CoA + Acetyl-CoA <=> CoA + 2-Methylacetoacetyl-CoA (R00927, EC 2.3.1.16). Catalysed by acetyl-CoA acyltransferase: Mycch_4639, Mycch_4652, Mycch_2351, Mycch_3645, Mycch_4001, Mycch_4103, Mycch_5590.
* Acetaldehyde <=> Acetate. Acetaldehyde + NADP+ + H2O <=> Acetate + NADPH + H+ (R00711, EC 1.2.1.-). Catalysed by aldehyde dehydrogenase: Mycch_1057, Mycch_5925, Mycch_5946.
* Malonyl-CoA <=> Dodecanoyl-[acyl-carrier protein]. Malonyl-CoA + Acetyl-CoA <=> Dodecanoyl-[acyl-carrier protein] (R11671). Catalysed by 3-oxoacyl-[acyl-carrier protein] reductase: Mycch_0229, Mycch_1584, Mycch_1719, Mycch_3667, Mycch_4057, Mycch_4896, Mycch_5292; [acyl-carrier-protein] S-malonyltransferase: Mycch_0895, Mycch_3276.
* Pyruvate <=> Phosphoenolpyruvate. ATP + Pyruvate + H2O <=> AMP + Phosphoenolpyruvate + Orthophosphate (R00199, EC 2.7.9.2). Catalysed by pyruvate, water dikinase: Mycch_1500.
* Pyruvate <=> Phosphoenolpyruvate. ATP + Pyruvate <=> ADP + Phosphoenolpyruvate (R00200, EC 2.7.1.40). Catalysed by pyruvate kinase: Mycch_2547.
* Pyruvate <=> Acetyl-CoA. Pyruvate + CoA + NAD+ <=> Acetyl-CoA + CO2 + NADH + H+ (R00209, EC 1.2.1.104). Catalysed by pyruvate dehydrogenase E1 component subunit alpha: Mycch_1013; pyruvate dehydrogenase E1 component subunit beta: Mycch_1014; pyruvate dehydrogenase E1 component: Mycch_3274; dihydrolipoyl dehydrogenase: Mycch_0573; pyruvate dehydrogenase E2 component (dihydrolipoyllysine-residue acetyltransferase): Mycch_1015, Mycch_3219.
* Pyruvate <=> Acetyl-CoA. 2 Reduced ferredoxin + Acetyl-CoA + CO2 + 2 H+ <=> 2 Oxidized ferredoxin + Pyruvate + CoA (R01196, EC 1.2.7.11). Catalysed by 2-oxoglutarate/2-oxoacid ferredoxin oxidoreductase subunit alpha: Mycch_3449; 2-oxoglutarate/2-oxoacid ferredoxin oxidoreductase subunit beta: Mycch_3448.
* Oxaloacetate <=> Phosphoenolpyruvate. GTP + Oxaloacetate <=> GDP + Phosphoenolpyruvate + CO2 (R00431, EC 4.1.1.32). Catalysed by phosphoenolpyruvate carboxykinase (GTP): Mycch_0190.
* Oxaloacetate <=> Phosphoenolpyruvate. ITP + Oxaloacetate <=> IDP + Phosphoenolpyruvate + CO2 (R00726, EC 4.1.1.32). Catalysed by phosphoenolpyruvate carboxykinase (GTP): Mycch_0190.
* Sinapyl alcohol <=> Syringyl lignin (R03919, EC 1.11.1.21). Catalysed by catalase-peroxidase: Mycch_2701.
* Dopamine <=> 3,4-Dihydroxyphenylacetaldehyde. Dopamine + H2O + Oxygen <=> 3,4-Dihydroxyphenylacetaldehyde + Ammonia + Hydrogen peroxide (R04300, EC 1.4.3.21, 1.4.3.4). Catalysed by monoamine oxidase: Mycch_1513, Mycch_4614, Mycch_4901; primary-amine oxidase: Mycch_3038.
* L-Tyrosine <=> 3-(4-Hydroxyphenyl)pyruvate. L-Tyrosine + 2-Oxoglutarate <=> 3-(4-Hydroxyphenyl)pyruvate + L-Glutamate (R00734, EC 2.6.1.9). Catalysed by histidinol-phosphate aminotransferase: Mycch_0981, Mycch_2527, Mycch_4959.
* Coniferyl alcohol <=> Guaiacyl lignin (R02596, EC 1.11.1.21). Catalysed by catalase-peroxidase: Mycch_2701.
* 4-Coumaryl alcohol <=> p-Hydroxyphenyl lignin (R04007, EC 1.11.1.21). Catalysed by catalase-peroxidase: Mycch_2701.
* Isopentenyl diphosphate + Geranyl diphosphate <=> 2-cis,6-trans-Farnesyl diphosphate. Geranyl diphosphate + Isopentenyl diphosphate <=> 2-cis,6-trans-Farnesyl diphosphate + Diphosphate (R08528, EC 2.5.1.68). Catalysed by short-chain Z-isoprenyl diphosphate synthase: Mycch_1318, Mycch_4074.
* 2-cis,6-trans-Farnesyl diphosphate <=> trans,octacis-Decaprenyl diphosphate. 2-cis,6-trans-Farnesyl diphosphate + 7 Isopentenyl diphosphate <=> trans,octacis-Decaprenyl diphosphate + 7 Diphosphate (R09244, EC 2.5.1.86). Catalysed by trans,polycis-decaprenyl diphosphate synthase: Mycch_3349.
* Dimethylallyl diphosphate <=> tRNA containing 6-isopentenyladenosine. Dimethylallyl diphosphate + tRNA adenine <=> Diphosphate + tRNA containing 6-isopentenyladenosine (R01122, EC 2.5.1.75). Catalysed by tRNA dimethylallyltransferase: Mycch_2132.
* Dimethylallyl diphosphate <=> 1-Hydroxy-2-methyl-2-butenyl 4-diphosphate. Dimethylallyl diphosphate + 2 Oxidized ferredoxin + H2O <=> 1-Hydroxy-2-methyl-2-butenyl 4-diphosphate + 2 Reduced ferredoxin + 2 H+ (R08210, EC 1.17.7.4). Catalysed by 4-hydroxy-3-methylbut-2-en-1-yl diphosphate reductase: Mycch_4046.
* Menaquinone <=> Menaquinol. Menaquinone + H+ + NADH <=> Menaquinol + NAD+ (R02964, EC 1.6.5.2). Catalysed by NAD(P)H dehydrogenase (quinone): Mycch_1842, Mycch_3115.
* 2,3-Dihydroxybenzoate <=> Enterochelin. 6 ATP + 3 2,3-Dihydroxybenzoate + 3 L-Serine <=> Enterochelin + 6 AMP + 6 Diphosphate (R07644, EC 6.3.2.14). Catalysed by enterobactin synthetase component D / holo-[acyl-carrier protein] synthase: Mycch_2059.
* Phylloquinol <=> Phylloquinone. Phylloquinone + NADH + H+ <=> Phylloquinol + NAD+ (R03816, EC 1.6.5.2). Catalysed by NAD(P)H dehydrogenase (quinone): Mycch_1842, Mycch_3115.
* Diacetyl <=> (S)-Acetoin. Diacetyl + NADH + H+ <=> (S)-Acetoin + NAD+ (R09078, EC 1.1.1.304). Catalysed by meso-butanediol dehydrogenase / (S,S)-butanediol dehydrogenase / diacetyl reductase: Mycch_0567; meso-butanediol dehydrogenase / (S,S)-butanediol dehydrogenase / diacetyl reductase: Mycch_3299.
* L-Valine <=> 3-Methyl-2-oxobutanoic acid. L-Valine + Pyruvate <=> 3-Methyl-2-oxobutanoic acid + L-Alanine (R01215, EC 2.6.1.66). Catalysed by alanine-synthesizing transaminase: Mycch_0394.
* 2-Oxoglutarate <=> Succinyl-CoA. 2 Reduced ferredoxin + Succinyl-CoA + CO2 + 2 H+ <=> 2 Oxidized ferredoxin + 2-Oxoglutarate + CoA (R01197, EC 1.2.7.11, 1.2.7.3). Catalysed by 2-oxoglutarate/2-oxoacid ferredoxin oxidoreductase subunit alpha: Mycch_3449; 2-oxoglutarate/2-oxoacid ferredoxin oxidoreductase subunit beta: Mycch_3448.
* 2-Oxoglutarate <=> Succinyl-CoA. 2-Oxoglutarate + CoA + NAD+ <=> Succinyl-CoA + CO2 + NADH + H+ (R08549, EC 1.2.1.105). Catalysed by dihydrolipoyl dehydrogenase: Mycch_0573; multifunctional 2-oxoglutarate metabolism enzyme: Mycch_3880.
* L-Glutamate <=> 2-Oxoglutarate. 2 L-Glutamate + NADP+ <=> L-Glutamine + 2-Oxoglutarate + NADPH + H+ (R00114, EC 1.4.1.13). Catalysed by glutamate synthase (NADPH) large chain: Mycch_2545, Mycch_5044; glutamate synthase (NADPH) small chain: Mycch_2546, Mycch_5043.
* L-Glutamate <=> L-Glutamyl 5-phosphate. ATP + L-Glutamate <=> ADP + L-Glutamyl 5-phosphate (R00239, EC 2.7.2.11). Catalysed by glutamate 5-kinase: Mycch_3432.
* L-Glutamate <=> N-Acetyl-L-glutamate. Acetyl-CoA + L-Glutamate <=> CoA + N-Acetyl-L-glutamate (R00259, EC 2.3.1.1). Catalysed by amino-acid N-acetyltransferase: Mycch_2093; glutamate N-acetyltransferase / amino-acid N-acetyltransferase: Mycch_2610; N-acetylglutamate synthase: Mycch_0506.
* N-Acetyl-L-glutamate <=> N-Acetyl-L-glutamate 5-phosphate. ATP + N-Acetyl-L-glutamate <=> ADP + N-Acetyl-L-glutamate 5-phosphate (R02649, EC 2.7.2.8). Catalysed by acetylglutamate kinase: Mycch_2611.
* L-Glutamate + L-Aspartate 4-semialdehyde <=> 2-Oxoglutarate + L-2,4-Diaminobutanoate (R06977, EC 2.6.1.76). Catalysed by diaminobutyrate-2-oxoglutarate transaminase: Mycch_2333.
* Uroporphyrinogen I <=> Coproporphyrinogen I. Uroporphyrinogen I <=> Coproporphyrinogen I + 4 CO2 (R04972, EC 4.1.1.37). Catalysed by uroporphyrinogen decarboxylase: Mycch_2180.
* Coproporphyrinogen III <=> Coproporphyrin III. Coproporphyrinogen III + 3 Oxygen <=> Coproporphyrin III + 3 Hydrogen peroxide (R04178, EC 1.3.3.15). Catalysed by protoporphyrinogen/coproporphyrinogen III oxidase: Mycch_2181.
* Protoporphyrin <=> Magnesium protoporphyrin. ATP + Protoporphyrin + Magnesium cation + H2O <=> ADP + Orthophosphate + Magnesium protoporphyrin + 2 H+ (R03877, EC 6.6.1.1). Catalysed by magnesium chelatase subunit D: Mycch_2036; magnesium chelatase subunit I: Mycch_4249.
* Heme <=> Heme O. Heme + H2O + trans,trans-Farnesyl diphosphate <=> Heme O + Diphosphate (R07411, EC 2.5.1.141). Catalysed by heme o synthase: Mycch_2443.
* Heme O <=> Heme A. Heme O + H2O + 2 Acceptor <=> Heme A + 2 Reduced acceptor (R07412, EC 1.17.99.9). Catalysed by heme a synthase: Mycch_2446.
* Heme <=> Biliverdin-IX-delta. Heme + 3 Reduced acceptor + 3 Oxygen <=> Biliverdin-IX-delta + CO + Fe2+ + 3 Acceptor + 3 H2O (R11816, EC 1.14.99.58). Catalysed by heme oxygenase (biliverdin-IX-beta and delta-forming): Mycch_5080.
* 3-Phospho-D-glycerate <=> 3-Phospho-D-glyceroyl phosphate. ATP + 3-Phospho-D-glycerate <=> ADP + 3-Phospho-D-glyceroyl phosphate (R01512, EC 2.7.2.3). Catalysed by phosphoglycerate kinase: Mycch_2429.
* 3-Phospho-D-glycerate <=> 3-Phosphonooxypyruvate. 3-Phospho-D-glycerate + NAD+ <=> 3-Phosphonooxypyruvate + NADH + H+ (R01513, EC 1.1.1.95). Catalysed by D-3-phosphoglycerate dehydrogenase / 2-oxoglutarate reductase: Mycch_1844.
* L-Serine <=> Pyruvate. L-Serine <=> Pyruvate + Ammonia (R00220, EC 4.3.1.17, 4.3.1.19). Catalysed by L-serine dehydratase: Mycch_0012; threonine dehydratase: Mycch_2505, Mycch_2860.
* L-Serine <=> O-Phospho-L-serine. O-Phospho-L-serine + H2O <=> L-Serine + Orthophosphate (R00582, EC 3.1.3.3). Catalysed by phosphoserine phosphatase: Mycch_1801.
* O-Phospho-L-serine <=> 3-Phosphonooxypyruvate. O-Phospho-L-serine + 2-Oxoglutarate <=> 3-Phosphonooxypyruvate + L-Glutamate (R04173, EC 2.6.1.52). Catalysed by phosphoserine aminotransferase: Mycch_4408.
* L-Serine <=> L-Cysteine. L-Serine + Hydrogen sulfide <=> L-Cysteine + H2O (R00891, EC 4.2.1.22). Catalysed by cystathionine beta-synthase: Mycch_4087.
* L-Serine <=> L-Cystathionine. L-Serine + L-Homocysteine <=> L-Cystathionine + H2O (R01290, EC 4.2.1.22). Catalysed by cystathionine beta-synthase: Mycch_4087.
* L-Cystathionine <=> L-Cysteine. L-Cystathionine + H2O <=> L-Cysteine + Ammonia + 2-Oxobutanoate (R01001, EC 4.4.1.1). Catalysed by cystathionine gamma-lyase: Mycch_1860.
* L-Homocysteine <=> L-Methionine. 5-Methyltetrahydrofolate + L-Homocysteine <=> Tetrahydrofolate + L-Methionine (R00946, EC 2.1.1.13). Catalysed by 5-methyltetrahydrofolate--homocysteine methyltransferase: Mycch_3127.
* 2-(2'-Methylthio)ethylmalic acid <=> 3-(2'-Methylthio)ethylmalic acid (R08620, EC 4.2.1.170). Catalysed by 3-isopropylmalate/(R)-2-methylmalate dehydratase large subunit: Mycch_1853.
* 2-Oxo-5-methylthiopentanoic acid <=> Homomethionine. 2-Oxo-5-methylthiopentanoic acid + L-Amino acid <=> Homomethionine + 2-Oxo acid (R08622, EC 2.6.1.-). Catalysed by branched-chain amino acid aminotransferase: Mycch_3213, Mycch_3920.
* D-Glycerate <=> 2-Phospho-D-glycerate. D-Glycerate + ATP <=> 2-Phospho-D-glycerate + ADP (R08572, EC 2.7.1.165). Catalysed by glycerate 2-kinase: Mycch_3208.
* 2-Phospho-D-glycerate <=> Phosphoenolpyruvate. 2-Phospho-D-glycerate <=> Phosphoenolpyruvate + H2O (R00658, EC 4.2.1.11). Catalysed by enolase 1/2/3: Mycch_4168.
* 2-Phospho-D-glycerate <=> 3-Phospho-D-glycerate (R01518, EC 5.4.2.11). Catalysed by 2,3-bisphosphoglycerate-dependent phosphoglycerate mutase: Mycch_0602.
* Ammonia <=> L-Glutamine. L-Glutamine + H2O <=> L-Glutamate + Ammonia (R00256, EC 3.5.1.2, 6.3.5.5). Catalysed by carbamoyl-phosphate synthase large subunit: Mycch_2399; carbamoyl-phosphate synthase small subunit: Mycch_2398; phosphoribosylformylglycinamidine synthase subunit PurQ / glutaminase: Mycch_4492.
* L-Proline <=> (S)-1-Pyrroline-5-carboxylate. L-Proline + NAD+ <=> (S)-1-Pyrroline-5-carboxylate + NADH + H+ (R01248, EC 1.5.1.2). Catalysed by pyrroline-5-carboxylate reductase: Mycch_0611.
* L-Proline <=> (S)-1-Pyrroline-5-carboxylate. L-Proline + NADP+ <=> (S)-1-Pyrroline-5-carboxylate + NADPH + H+ (R01251, EC 1.5.1.2). Catalysed by pyrroline-5-carboxylate reductase: Mycch_0611.
* L-Proline <=> (S)-1-Pyrroline-5-carboxylate. L-Proline + Quinone <=> (S)-1-Pyrroline-5-carboxylate + Hydroquinone (R01253, EC 1.5.5.2). Catalysed by proline dehydrogenase: Mycch_3929.
* ATP + Glycerol <=> ADP + sn-Glycerol 3-phosphate (R00847, EC 2.7.1.30). Catalysed by glycerol kinase: Mycch_3417, Mycch_4820.
* Links sn-Glycerol 3-phosphate and Glycerol. sn-Glycerol 3-phosphate + H2O <=> Glycerol + Orthophosphate (R00841, EC 3.1.3.21). Catalysed by glycerol-1-phosphatase: Mycch_2632.
* Links 1-Acylglycerol and Glycerol. 1-Acylglycerol + H2O <=> Glycerol + Fatty acid (R01351, EC 3.1.1.23). Catalysed by acylglycerol lipase: Mycch_0141.
* Links D-Glyceraldehyde and D-Glycerate. D-Glyceraldehyde + NAD+ + H2O <=> D-Glycerate + NADH + H+ (R01752, EC 1.2.1.3). Catalysed by aldehyde dehydrogenase (NAD+): Mycch_0094, Mycch_0213, Mycch_1580, Mycch_1750, Mycch_1942, Mycch_1976, Mycch_2488, Mycch_3588, Mycch_4334, Mycch_4518.
* Links Triacylglycerol and 1,2-Diacyl-sn-glycerol. Triacylglycerol + H2O <=> 1,2-Diacyl-sn-glycerol + Fatty acid (R02250, EC 3.1.1.3). Catalysed by triacylglycerol lipase: Mycch_1357.
* CDP-diacylglycerol <=> Phosphatidylserine. CDP-diacylglycerol + L-Serine <=> CMP + Phosphatidylserine (R01800, EC 2.7.8.8). Catalysed by CDP-diacylglycerol---serine O-phosphatidyltransferase: Mycch_0524.
* Phosphatidylserine <=> Phosphatidylethanolamine. Phosphatidylserine <=> Phosphatidylethanolamine + CO2 (R02055, EC 4.1.1.65). Catalysed by phosphatidylserine decarboxylase: Mycch_0525, Mycch_4136.
* Phosphatidate <=> CDP-diacylglycerol. CTP + Phosphatidate <=> Diphosphate + CDP-diacylglycerol (R01799, EC 2.7.7.41). Catalysed by phosphatidate cytidylyltransferase: Mycch_1972.
* Phosphatidate <=> 1-Acyl-sn-glycerol 3-phosphate. Phosphatidate + CoA <=> 1-Acyl-sn-glycerol 3-phosphate + Acyl-CoA (R02241, EC 2.3.1.51). Catalysed by 1-acyl-sn-glycerol-3-phosphate acyltransferase: Mycch_3184.
* 1,2-Diacyl-sn-glycerol <=> Phosphatidate. ATP + 1,2-Diacyl-sn-glycerol <=> ADP + Phosphatidate (R02240, EC 2.7.1.107). Catalysed by diacylglycerol kinase (ATP): Mycch_3284.
* Links Triacylglycerol and 1,2-Diacyl-sn-glycerol. Triacylglycerol + CoA <=> 1,2-Diacyl-sn-glycerol + Acyl-CoA (R02251, EC 2.3.1.20). Catalysed by wax synthase / diacylglycerol O-acyltransferase: Mycch_0204, Mycch_0776, Mycch_1035, Mycch_1376, Mycch_1480, Mycch_1997, Mycch_3239, Mycch_3507, Mycch_3663, Mycch_4125, Mycch_5111, Mycch_5260; diacylglycerol O-acyltransferase / trehalose O-mycolyltransferase / mycolyltransferase Ag85: Mycch_0846, Mycch_1107, Mycch_1548, Mycch_2821, Mycch_2921, Mycch_4993, Mycch_5726.
* ADP <=> ATP. ATP + NDP <=> ADP + Nucleoside triphosphate (R00331, EC 2.7.4.6). Catalysed by nucleoside-diphosphate kinase: Mycch_3437.
* L-Ornithine <=> L-Glutamate 5-semialdehyde. L-Ornithine + 2-Oxoglutarate <=> L-Glutamate 5-semialdehyde + L-Glutamate (R00667, EC 2.6.1.13). Catalysed by ornithine--oxo-acid transaminase: Mycch_0924.
* L-Glutamate 5-semialdehyde <=> L-Glutamyl 5-phosphate. L-Glutamate 5-semialdehyde + Orthophosphate + NADP+ <=> L-Glutamyl 5-phosphate + NADPH + H+ (R03313, EC 1.2.1.41). Catalysed by glutamate-5-semialdehyde dehydrogenase: Mycch_3422.
* N-Acetyl-L-glutamate 5-semialdehyde <=> N-Acetyl-L-glutamate 5-phosphate. N-Acetyl-L-glutamate 5-semialdehyde + Orthophosphate + NADP+ <=> N-Acetyl-L-glutamate 5-phosphate + NADPH + H+ (R03443, EC 1.2.1.38). Catalysed by N-acetyl-gamma-glutamyl-phosphate reductase: Mycch_2609.
* L-Ornithine <=> Putrescine. L-Ornithine <=> Putrescine + CO2 (R00670, EC 4.1.1.17). Catalysed by ornithine decarboxylase: Mycch_4255.
* N-Methylputrescine <=> 1-Methylpyrrolinium. N-Methylputrescine + Oxygen + H+ <=> 1-Methylpyrrolinium + Hydrogen peroxide + Ammonia (R04027, EC 1.4.3.21). Catalysed by primary-amine oxidase: Mycch_3038.
* sn-Glycerol 3-phosphate <=> Glycerone phosphate. sn-Glycerol 3-phosphate + NAD+ <=> Glycerone phosphate + NADH + H+ (R00842, EC 1.1.1.94). Catalysed by glycerol-3-phosphate dehydrogenase (NAD(P)+): Mycch_0712, Mycch_1859.
* sn-Glycerol 3-phosphate <=> Glycerone phosphate. sn-Glycerol 3-phosphate + NADP+ <=> Glycerone phosphate + NADPH + H+ (R00844, EC 1.1.1.94). Catalysed by glycerol-3-phosphate dehydrogenase (NAD(P)+): Mycch_0712, Mycch_1859.
* sn-Glycerol 3-phosphate <=> Glycerone phosphate. sn-Glycerol 3-phosphate + FAD <=> Glycerone phosphate + FADH2 (R00848, EC 1.1.5.3). Catalysed by glycerol-3-phosphate dehydrogenase: Mycch_1223, Mycch_3281, Mycch_3418.
* sn-Glycerol 3-phosphate <=> 1-Acyl-sn-glycerol 3-phosphate. sn-Glycerol 3-phosphate + Acyl-CoA <=> 1-Acyl-sn-glycerol 3-phosphate + CoA (R00851, EC 2.3.1.15). Catalysed by glycerol-3-phosphate O-acyltransferase: Mycch_3505.
* D-Ribulose 5-phosphate <=> D-Xylulose 5-phosphate (R01529, EC 5.1.3.1). Catalysed by ribulose-phosphate 3-epimerase: Mycch_2413.
* 2-Polyprenyl-6-methoxy-1,4-benzoquinone <=> 2-Polyprenyl-3-methyl-6-methoxy-1,4-benzoquinone. 2-Polyprenyl-6-methoxy-1,4-benzoquinone + S-Adenosyl-L-methionine <=> 2-Polyprenyl-3-methyl-6-methoxy-1,4-benzoquinone + S-Adenosyl-L-homocysteine (R08774). Catalysed by demethylmenaquinone methyltransferase / 2-methoxy-6-polyprenyl-1,4-benzoquinol methylase: Mycch_0704.
* D-Fructose 6-phosphate <=> D-Fructose 1,6-bisphosphate. ATP + D-Fructose 6-phosphate <=> ADP + D-Fructose 1,6-bisphosphate (R00756, EC 2.7.1.11). Catalysed by 6-phosphofructokinase 2: Mycch_1504; ATP-dependent phosphofructokinase / diphosphate-dependent phosphofructokinase: Mycch_1833.
